Path2Models BMID000000141134: Tetracycline biosynthesis
Organism: Clostridium cellulovorans (strain ATCC 35296 / DSM 3052 / OCM 3 / 743B)
1 reaction and 4 genes.
The model assigns no subsystems; reactions are grouped by the KEGG pathway of their KEGG reaction, so a group may be only a fragment of its pathway. Arrows are two-way because the pipeline did not curate directions.

reaction | equation | compartment | EC | gene rule | PMID
Acetyl-CoA:carbon-dioxide ligase (ADP-forming) | H(+) + malonyl-CoA(5-) + ADP + phosphate <-> acetyl-CoA(4-) + ATP + bicarbonate | intracellular | 6.4.1.2 | Clocel_4134 or Clocel_4135 or Clocel_4136 or Clocel_4138 | -

Genes: Clocel_4134, Clocel_4135, Clocel_4136, Clocel_4138